AGORA 1.03 Cedecea davisae DSM 4568: Starch and sucrose metabolism
Organism: Cedecea davisae DSM 4568
24 reactions and 23 genes.

1. Amylomaltase (maltotriose) (AMALT1), EC 2.4.1.25
   Maltose + maltotriose => D-glucose + Maltotetraose  (cytosol)
   Genes: g.32230.CDS.3865

2. D Glucose 1 phosphate D glucose 1 phosphate 6 phosphotransferase (G1PPT)
   2 D-Glucose 1-phosphate + H+ <=> Alpha-D-Glucose 1,6-bisphosphate + D-glucose  (cytosol)
   Genes: g.32230.CDS.4358

3. beta-glucosidase (methyl-alpha-D-glucoside) (MADGBG)
   H2O + alpha-Methyl-D-glucoside <=> D-glucose + methanol  (cytosol)
   Genes: g.32230.CDS.2294 or g.32230.CDS.4348

4. beta-glucosidase (MBDGBG)
   H2O + beta-Methylglucoside <=> D-glucose + methanol  (cytosol)
   Genes: g.32230.CDS.2294 or g.32230.CDS.4348

5. Amylomaltase (maltotetraose) (AMALT2), EC 2.4.1.25
   Maltose + Maltotetraose => D-glucose + maltopentaose  (cytosol)
   Genes: g.32230.CDS.3865

6. Amylomaltase (maltopentaose) (AMALT3), EC 2.4.1.25
   Maltose + maltopentaose => D-glucose + Maltohexaose  (cytosol)
   Genes: g.32230.CDS.3865

7. Amylomaltase (maltohexaose) (AMALT4), EC 2.4.1.25
   Maltose + Maltohexaose => D-glucose + maltoheptaose  (cytosol)
   Genes: g.32230.CDS.3865

8. Maltodextrin phosphorylase (maltoheptaose) (MLTP3), EC 2.4.1.1
   maltoheptaose + phosphate <=> D-Glucose 1-phosphate + Maltohexaose  (cytosol)
   Genes: g.32230.CDS.3172

9. 3 phospho D glyceroyl phosphate alpha D glucose 1 phosphate 6 phosphotransferase (G16BPSi)
   3-Phospho-D-glyceroyl phosphate + D-Glucose 1-phosphate => 3-Phospho-D-glycerate + Alpha-D-Glucose 1,6-bisphosphate  (cytosol)
   Genes: g.32230.CDS.4248

10. Maltodextrin phosphorylase (maltopentaose) (MLTP1), EC 2.4.1.1
   maltopentaose + phosphate <=> D-Glucose 1-phosphate + Maltotetraose  (cytosol)
   Genes: g.32230.CDS.3172

11. Maltodextrin phosphorylase (maltohexaose) (MLTP2), EC 2.4.1.1
   Maltohexaose + phosphate <=> D-Glucose 1-phosphate + maltopentaose  (cytosol)
   Genes: g.32230.CDS.3172

12. 1,4-beta-D-Glucan glucohydrolase (BGLA), EC 3.2.1.21, 3.2.1.74
   cellobiose + H2O => 2 D-glucose  (cytosol)
   Genes: g.32230.CDS.4348 or g.32230.CDS.2294

13. 1,4-beta-D-Glucan glucohydrolase, reversible (BGLAr)
   cellobiose + H2O <=> 2 beta D-glucose  (cytosol)
   Genes: (g.32230.CDS.2294 or g.32230.CDS.4348) or g.32230.CDS.1400

14. beta-glucoside kinase, cellobiose kinase (CELLBK)
   ATP + cellobiose => 6-Phospho-beta-D-glucosyl-(1,4)-D-glucose + ADP + H+  (cytosol)
   Genes: g.32230.CDS.1972

15. beta-fructofuranosidase (FFSD), EC 3.2.1.26
   H2O + Sucrose 6-phosphate => D-Fructose + D-Glucose 6-phosphate  (cytosol)
   Genes: g.32230.CDS.3207 or g.32230.CDS.1883

16. alpha,alpha-trehalose-phosphate synthase (UDP-forming) (TRE6PS), EC 2.4.1.15
   D-Glucose 6-phosphate + UDPglucose => H+ + alpha,alpha-Trehalose 6-phosphate + UDP  (cytosol)
   Genes: g.32230.CDS.1767

17. trehalose-6-phosphate hydrolase (TRE6PH), EC 3.2.1.122, 3.2.1.93
   H2O + alpha,alpha-Trehalose 6-phosphate => D-Glucose 6-phosphate + D-glucose  (cytosol)
   Genes: g.32230.CDS.3844

18. glycogen synthase (ADPGlc) (GLCS1), EC 2.4.1.21
   ADP alpha-D-glucoside(2-) => ADP + Glycogen + H+  (cytosol)
   Genes: g.32230.CDS.4387

19. glycogen phosphorylase (GLCP)
   Glycogen + phosphate => D-Glucose 1-phosphate  (cytosol)
   Genes: g.32230.CDS.3172 or g.32230.CDS.4088

20. Alpha-Glucosidase (MALT), EC 3.2.1.20
   H2O + Maltose => 2 D-glucose  (cytosol)
   Genes: g.32230.CDS.2191 or g.32230.CDS.974 or g.32230.CDS.2752

21. maltose-6-phosphate hydrolase (MALT6PH)
   H2O + Maltose 6-phosphate => D-Glucose 6-phosphate + D-glucose  (cytosol)
   Genes: g.32230.CDS.4316 or g.32230.CDS.3797

22. maltose O-acetyltransferase (MALTATr), EC 2.3.1.79
   Acetyl-CoA + Maltose <=> Acetyl-maltose + CoA  (cytosol)
   Genes: g.32230.CDS.2243 or g.32230.CDS.3237

23. Alpha, Alpha-Trehalase (TREH), EC 3.2.1.28
   H2O + Trehalose => 2 D-glucose  (cytosol)
   Genes: g.32230.CDS.2821

24. UDPglucose Pyrophosphohydrolase (UDPGP), EC 3.6.1.45, 3.6.1.8, 3.6.1.9
   H2O + UDPglucose => D-Glucose 1-phosphate + 2 H+ + UMP  (cytosol)
   Genes: g.32230.CDS.3098